Reactions with no subsystem in Francisella tularensis subsp. novicida U112 (part 3 of 3)
Subsystem of Francisella tularensis subsp. novicida U112 SEED model (ModelSEED/ProjectNotebooks), a genome-scale metabolic model of Francisella tularensis subsp. novicida U112. It holds 543 reactions and 292 genes.

reaction | equation | compartment | EC | gene rule | PMID
rxn05461: 3-Hydroxyoctodecanoyl-ACP:NADP+ oxidoreductase | NADPH + H+ + 3-Oxooctodecanoyl-ACP ⇌ NADP + 3-Hydroxyoctodecanoyl-ACP | cytosol | 1.1.1.0 | peg.1315 | -
rxn05462: trans-Octodec-2-enoyl-ACP hydro-lyase | 3-Hydroxyoctodecanoyl-ACP ⇌ H2O + trans-Octodec-2-enoyl-ACP | cytosol | 4.2.1.0 | peg.1450 | -
rxn05464: trans-Octodec-2-enoyl-ACP:NAD+ oxidoreductase (A-specific) | NADH + H+ + trans-Octodec-2-enoyl-ACP → NAD + Octodecanoyl-ACP | cytosol | 1.3.1.0 | peg.1210 | -
rxn05555: iron (II) transport via ABC system | H2O [cytosol] + ATP [cytosol] + Fe2+ [extracellular] → ADP [cytosol] + Phosphate [cytosol] + H+ [cytosol] + Fe2+ [cytosol] | several | - | peg.65 | -
rxn03241: (S)-3-Hydroxytetradecanoyl-CoA hydro-lyase | (S)-3-Hydroxytetradecanoyl-CoA ⇌ H2O + (2E)-Tetradecenoyl-CoA | cytosol | 4.2.1.17 | peg.1411 | -
rxn10014: acyl-CoA dehydrogenase (tetradecanoyl-CoA) | NADH + H+ + (2E)-Tetradecenoyl-CoA → NAD + Myristoyl-CoA | cytosol | 1.3.99.3 | peg.1410 | -
rxn08306: CDP-diacylglycerol synthetase (n-C12:0) | CTP + 1,2-didodecanoyl-sn-glycerol 3-phosphate ⇌ PPi + CDP-1,2-didodecanoylglycerol | cytosol | 2.7.7.41 | peg.235 | -
rxn05535: Dipeptide transport via ABC system (gly-met) | H2O [cytosol] + ATP [cytosol] + Gly-Met [extracellular] → ADP [cytosol] + Phosphate [cytosol] + H+ [cytosol] + Gly-Met [cytosol] | several | 3.6.3.23, 3.A.1.5.- | peg.1554 and peg.1555 and peg.1556 and peg.1557 and peg.1558 | -
rxn10299: myristoyl-lipoteichoic acid synthesis (n=24), linked, glucose substituted | 24 UDP-glucose + Myristoyllipoteichoic acid (n=24), linked, unsubstituted ⇌ 24 UDP + Myristoyllipoteichoic acid (n=24), linked, glucose substituted | cytosol | 2.4.1.52 | peg.1395 | -
rxn12851: Gly-Try ABC transporters | H2O [cytosol] + ATP [cytosol] + Gly-Tyr [extracellular] → ADP [cytosol] + Phosphate [cytosol] + Gly-Tyr [cytosol] | several | 3.A.1.5.- | peg.1554 and peg.1555 and peg.1556 and peg.1557 and peg.1558 | -
rxn05295: mRNA synthesis | 0.7706 ATP + 0.9496 GTP + 0.5853 CTP + 0.6331 UTP ⇌ 2.9386 PPi + mRNA | cytosol | - | (peg.1384 and peg.1435 and peg.1530 and peg.1536 and peg.1537 and peg.1572 and peg.1631 and peg.546 and peg.73 and peg.903) or (peg.1435 and peg.1530 and peg.1536 and peg.1537 and peg.1572 and peg.1631 and peg.267 and peg.546 and peg.73 and peg.903) | -
rxn00295: UDP-N-acetyl-D-glucosamine 4-epimerase | UDP-N-acetylglucosamine ⇌ UDP-N-acetyl-D-galactosamine | cytosol | 5.1.3.7 | peg.1201 or peg.1398 | -
rxn03249: (S)-Hydroxyhexanoyl-CoA:NAD+ oxidoreductase | NAD + (S)-Hydroxyhexanoyl-CoA ⇌ NADH + H+ + 3-Oxohexanoyl-CoA | cytosol | 1.1.1.35 | peg.1411 | -
rxn05317: DADNt2 | H+ [extracellular] + Deoxyadenosine [extracellular] ⇌ H+ [cytosol] + Deoxyadenosine [cytosol] | several | - | peg.1564 | -
rxn10122: NADH dehydrogenase (ubiquinone-8 & 3.5 protons) | NADH [cytosol] + 4.5 H+ [cytosol] + Ubiquinone-8 [cytosol] ⇌ NAD [cytosol] + 3.5 H+ [extracellular] + Ubiquinol-8 [cytosol] | several | 1.6.5.3 | peg.1636 and peg.1637 and peg.1638 and peg.1639 and peg.1640 and peg.1641 and peg.1642 and peg.1643 and peg.1644 and peg.1645 and peg.1646 and peg.1647 and peg.1648 and peg.1649 | -
rxn09448: fatty-acid--CoA ligase (octadecenoate) | ATP + CoA + H+ + octadecenoate → PPi + AMP + Octadecenoyl-CoA | cytosol | 6.2.1.3 | peg.1255 or peg.1409 | -
rxn05198: Cytidine ion-coupled transport | H+ [extracellular] + Cytidine [extracellular] ⇌ H+ [cytosol] + Cytidine [cytosol] | several | - | peg.1564 | -
rxn00707: ITP:cytidine 5'-phosphotransferase | ITP + Cytidine ⇌ CMP + IDP | cytosol | 2.7.1.48 | peg.946 | -
rxn05247: FACOAL140(ISO) | ATP + CoA + H+ + fa1 → PPi + AMP + fa1coa | cytosol | 6.2.1.3 | peg.1255 or peg.1409 | -
rxn09688: deoxyguanosine transport in via proton symport | H+ [extracellular] + Deoxyguanosine [extracellular] ⇌ H+ [cytosol] + Deoxyguanosine [cytosol] | several | - | peg.1564 | -
rxn10160: D-galactonate transport via proton symport, reversible | H+ [extracellular] + D-Galactonate [extracellular] ⇌ H+ [cytosol] + D-Galactonate [cytosol] | several | - | peg.466 | -
rxn05543: Dipeptide transport via ABC system (ala-his) | H2O [cytosol] + ATP [cytosol] + Ala-His [extracellular] → ADP [cytosol] + Phosphate [cytosol] + H+ [cytosol] + Ala-His [cytosol] | several | 3.6.3.23, 3.A.1.5.- | peg.1554 and peg.1555 and peg.1556 and peg.1557 and peg.1558 | -
rxn08975: NADH dehydrogenase (ubiquinone-8 ) | NADH + H+ + Ubiquinone-8 → NAD + Ubiquinol-8 | cytosol | 1.6.5.3 | peg.902 | -
rxn05534: Dipeptide transport via ABC system (gly-glu) | H2O [cytosol] + ATP [cytosol] + gly-glu-L [extracellular] → ADP [cytosol] + Phosphate [cytosol] + H+ [cytosol] + gly-glu-L [cytosol] | several | - | peg.1554 and peg.1555 and peg.1556 and peg.1557 and peg.1558 | -
rxn05175: Spermidine-ABC transport | H2O [cytosol] + ATP [cytosol] + Spermidine [extracellular] → ADP [cytosol] + Phosphate [cytosol] + H+ [cytosol] + Spermidine [cytosol] | several | 3.6.3.31 | peg.564 and peg.728 and peg.729 and peg.730 | -
rxn08309: CDP-diacylglycerol synthetase (n-C16:0) | CTP + 1,2-dihexadecanoyl-sn-glycerol 3-phosphate ⇌ PPi + CDP-1,2-dihexadecanoylglycerol | cytosol | 2.7.7.41 | peg.235 | -
rxn03240: (S)-3-Hydroxyhexadecanoyl-CoA hydro-lyase | (S)-3-Hydroxyhexadecanoyl-CoA ⇌ H2O + (2E)-Hexadecenoyl-CoA | cytosol | 4.2.1.17 | peg.1411 | -
rxn05732: acyl-CoA dehydrogenase (hexadecanoyl-CoA) | NADH + H+ + (2E)-Hexadecenoyl-CoA → NAD + Palmitoyl-CoA | cytosol | 1.3.99.3 | peg.1410 | -
rxn10181: NMN permease | Nicotinamide ribonucleotide [extracellular] ⇌ Nicotinamide ribonucleotide [cytosol] | several | - | peg.1697 or peg.1707 or peg.186 | -
rxn08312: CDP-diacylglycerol synthetase (n-C18:1) | CTP + 1,2-dioctadec-11-enoyl-sn-glycerol 3-phosphate ⇌ PPi + CDP-1,2-dioctadec-11-enoylglycerol | cytosol | 2.7.7.41 | peg.235 | -
rxn12849: Gly-Leu ABC transporters | H2O [cytosol] + ATP [cytosol] + Gly-Leu [extracellular] → ADP [cytosol] + Phosphate [cytosol] + Gly-Leu [cytosol] | several | 3.A.1.5.- | peg.1554 and peg.1555 and peg.1556 and peg.1557 and peg.1558 | -
rxn00992: (R)-3-Hydroxybutanoate:NAD+ oxidoreductase | NAD + (R)-3-Hydroxybutanoate ⇌ NADH + H+ + Acetoacetate | cytosol | 1.1.1.30 | peg.800 | -
rxn00002: Urea-1-carboxylate amidohydrolase | H2O + 3 H+ + Allophanate → 2 CO2 + 2 NH3 | cytosol | 3.5.1.54 | peg.85 and peg.87 | -
rxn10060: NAD kinase (dTTP) | NAD + TTP ⇌ NADP + dTDP | cytosol | 2.7.1.23 | peg.1375 | -
rxn09225: rhamnosyltransferase I (LPS core biosynthesis) | dTDP-rhamnose + kdo-phospho-heptosyl-phospho-heptosyl-heptosyl-kdo2-lipidA ⇌ dTDP + inner core oligosaccharide lipid A | cytosol | - | INITIAL GAP FILLING | -
rxn08618: glucosyltransferase I (LPS core synthesis) | UDP-glucose + inner core oligosaccharide lipid A ⇌ UDP + glucosyl-inner core oligosaccharide lipid A | cytosol | 2.4.1.- | INITIAL GAP FILLING | -
rxn08583: galactosyltransferase I (LPS core synthesis) | UDP-glucose + glucosyl-inner core oligosaccharide lipid A ⇌ UDP + galactosyl-glucosyl-inner core oligosaccharide lipid A | cytosol | 2.4.1.- | INITIAL GAP FILLING | -
rxn08619: glucosyltransferase II (LPS core synthesis) | UDP-glucose + galactosyl-glucosyl-inner core oligosaccharide lipid A ⇌ UDP + glucosyl-galactosyl-glucosyl-inner core oligosaccharide lipid A | cytosol | 2.4.1.- | INITIAL GAP FILLING | -
rxn08620: glucosyltransferase III (LPS core synthesis) | UDP-glucose + glucosyl-galactosyl-glucosyl-inner core oligosaccharide lipid A ⇌ UDP + glucosyl-glucosyl-galactosyl-glucosyl-inner core oligosaccharide lipid A | cytosol | 2.4.1.- | INITIAL GAP FILLING | -
rxn08713: heptosyltransferase IV (LPS core synthesis) | ADP-L-glycero-D-manno-heptose + glucosyl-glucosyl-galactosyl-glucosyl-inner core oligosaccharide lipid A ⇌ ADP + core oligosaccharide lipid A | cytosol | 2.4.1.56 | INITIAL GAP FILLING | -
rxn05221: Na+:proline symport | L-Proline [extracellular] + Na+ [extracellular] ⇌ L-Proline [cytosol] + Na+ [cytosol] | several | - | peg.303 | -
rxn10344: Lead (Pb+2) ABC transporter | H2O [cytosol] + ATP [cytosol] + Pb [cytosol] → ADP [cytosol] + Phosphate [cytosol] + H+ [cytosol] + Pb [extracellular] | several | - | peg.394 | -
rxn03239: (S)-3-Hydroxyhexadecanoyl-CoA:NAD+ oxidoreductase | NAD + (S)-3-Hydroxyhexadecanoyl-CoA ⇌ NADH + H+ + 3-Oxopalmitoyl-CoA | cytosol | 1.1.1.35 | peg.1411 | -
rxn05500: L-arabinose transport via proton symport | H+ [extracellular] + L-Arabinose [extracellular] ⇌ H+ [cytosol] + L-Arabinose [cytosol] | several | - | peg.1414 or (peg.679 and peg.680) | -
rxn05533: Dipeptide transport via ABC system (ala-asp) | H2O [cytosol] + ATP [cytosol] + ala-L-asp-L [extracellular] → ADP [cytosol] + Phosphate [cytosol] + H+ [cytosol] + ala-L-asp-L [cytosol] | several | 3.6.3.23, 3.A.1.5.- | peg.1554 and peg.1555 and peg.1556 and peg.1557 and peg.1558 | -
rxn05150: Zinc-ABC transport | H2O [cytosol] + ATP [cytosol] + Zn2+ [extracellular] → ADP [cytosol] + Phosphate [cytosol] + Zn2+ [cytosol] + H+ [cytosol] | several | 3.A.1.15.-, 7.2.2.s | peg.179 and peg.180 and peg.181 | -
rxn05199: Uridine ion-coupled transport | H+ [extracellular] + Uridine [extracellular] ⇌ H+ [cytosol] + Uridine [cytosol] | several | - | peg.1564 | -
rxn09674: L-lysine reversible transport via proton symport | L-Lysine [extracellular] + H+ [extracellular] → L-Lysine [cytosol] + H+ [cytosol] | several | - | peg.300 | -
rxn10300: stearoyl-lipoteichoic acid synthesis (n=24), linked, glucose substituted | 24 UDP-glucose + Stearoyllipoteichoic acid (n=24), linked, unsubstituted ⇌ 24 UDP + Stearoyllipoteichoic acid (n=24), linked, glucose substituted | cytosol | 2.4.1.52 | peg.1395 | -
rxn10224: anteisopentadecanoyl-phosphatidate cytidylyltransferase | CTP + 1,2-dianteisopentadecanoyl-sn-glycerol 3-phosphate ⇌ PPi + CDP-1,2-dianteisopentadecanoylglycerol | cytosol | 2.7.7.41 | peg.235 | -
rxn05250: FACOAL160(ISO) | ATP + CoA + H+ + fa6 → PPi + AMP + fa6coa | cytosol | 6.2.1.3 | peg.1255 or peg.1409 | -
rxn00086: glutathione:NADP+ oxidoreductase | NADP + 2 GSH ⇌ NADPH + H+ + Oxidized glutathione | cytosol | 1.8.1.7 | peg.826 | -
rxn05596: potassium transport out via proton antiport | H+ [extracellular] + K+ [cytosol] ⇌ H+ [cytosol] + K+ [extracellular] | several | 2.A.37.-.- | peg.294 or peg.840 | -
rxn08310: CDP-diacylglycerol synthetase (n-C16:1) | CTP + 1,2-dihexadec-9-enoyl-sn-glycerol 3-phosphate ⇌ PPi + CDP-1,2-dihexadec-9-enoylglycerol | cytosol | 2.7.7.41 | peg.235 | -
rxn03246: (S)-Hydroxyoctanoyl-CoA:NAD+ oxidoreductase | NAD + (S)-Hydroxyoctanoyl-CoA ⇌ NADH + H+ + 3-Oxooctanoyl-CoA | cytosol | 1.1.1.35 | peg.1411 | -
rxn05248: FACOAL150(anteiso) | ATP + CoA + H+ + fa4 → PPi + AMP + fa4coa | cytosol | 6.2.1.3 | peg.1255 or peg.1409 | -
rxn04750: (S)-3-hydroxyacyl-CoA:NAD+ oxidoreductase | NAD + (3S)-3-Hydroxyadipyl-CoA ⇌ NADH + H+ + 3-Oxoadipyl-CoA | cytosol | 1.1.1.35 | peg.1411 | -
rxn03242: (S)-3-Hydroxydodecanoyl-CoA:NAD+ oxidoreductase | NAD + (S)-3-Hydroxydodecanoyl-CoA ⇌ NADH + H+ + 3-Oxododecanoyl-CoA | cytosol | 1.1.1.35 | peg.1411 | -
rxn10223: isopentadecanoyl-phosphatidate cytidylyltransferase | CTP + 1,2-diisopentadecanoyl-sn-glycerol 3-phosphate ⇌ PPi + CDP-1,2-diisopentadecanoylglycerol | cytosol | 2.7.7.41 | peg.235 | -
rxn10298: palmitoyl-lipoteichoic acid synthesis (n=24), linked, glucose substituted | 24 UDP-glucose + Palmitoyllipoteichoic acid (n=24), linked, unsubstituted ⇌ 24 UDP + Palmitoyllipoteichoic acid (n=24), linked, glucose substituted | cytosol | 2.4.1.52 | peg.1395 | -
rxn05539: Dipeptide transport via ABC system (cgly) | H2O [cytosol] + ATP [cytosol] + Cys-Gly [extracellular] → ADP [cytosol] + Phosphate [cytosol] + H+ [cytosol] + Cys-Gly [cytosol] | several | 3.6.3.23, 3.A.1.5.- | peg.1554 and peg.1555 and peg.1556 and peg.1557 and peg.1558 | -
rxn12850: Gly-Phe ABC transporters | H2O [cytosol] + ATP [cytosol] + Gly-Phe [extracellular] → ADP [cytosol] + Phosphate [cytosol] + Gly-Phe [cytosol] | several | 3.A.1.5.- | peg.1554 and peg.1555 and peg.1556 and peg.1557 and peg.1558 | -
rxn10301: isoheptadecanoyl-lipoteichoic acid synthesis (n=24), linked, glucose substituted | 24 UDP-glucose + Isoheptadecanoyllipoteichoic acid (n=24), linked, unsubstituted ⇌ 24 UDP + Isoheptadecanoyllipoteichoic acid (n=24), linked, glucose substituted | cytosol | 2.4.1.52 | peg.1395 | -
rxn09450: fatty-acid--CoA ligase (hexadecenoate), peroxisomal | ATP + CoA + H+ + hexadecenoate → PPi + AMP + Hexadecenoyl-CoA | cytosol | 6.2.1.3 | peg.1255 or peg.1409 | -
rxn05249: FACOAL150(ISO) | ATP + CoA + H+ + fa3 → PPi + AMP + fa3coa | cytosol | 6.2.1.3 | peg.1255 or peg.1409 | -
rxn00095: P1,P4-Bis(5'-nucleosyl)-tetraphosphate nucleotidebisphosphohydrolase | H2O + AppppA → 2 ADP | cytosol | 3.6.1.41 | peg.553 | -
rxn02911: (S)-3-Hydroxydodecanoyl-CoA hydro-lyase | (S)-3-Hydroxydodecanoyl-CoA ⇌ H2O + (2E)-Dodecenoyl-CoA | cytosol | 4.2.1.17 | peg.1411 | -
rxn10013: acyl-CoA dehydrogenase (dodecanoyl-CoA) | NADH + H+ + (2E)-Dodecenoyl-CoA → NAD + Lauroyl-CoA | cytosol | 1.3.99.3 | peg.1410 | -
rxn05200: Thymidine ion-coupled transport | H+ [extracellular] + Thymidine [extracellular] ⇌ H+ [cytosol] + Thymidine [cytosol] | several | - | peg.1564 | -
rxn05163: Putrescine-ABC transport | H2O [cytosol] + ATP [cytosol] + Putrescine [extracellular] → ADP [cytosol] + Phosphate [cytosol] + H+ [cytosol] + Putrescine [cytosol] | several | 3.6.3.31 | peg.564 and peg.728 and peg.729 and peg.730 | -
rxn03247: (S)-Hydroxyoctanoyl-CoA hydro-lyase | (S)-Hydroxyoctanoyl-CoA ⇌ H2O + (2E)-Octenoyl-CoA | cytosol | 4.2.1.17 | peg.1411 | -
rxn10011: acyl-CoA dehydrogenase (octanoyl-CoA) | NADH + H+ + (2E)-Octenoyl-CoA → NAD + Octanoyl-CoA | cytosol | 1.3.99.3 | peg.1410 | -
rxn10302: anteisoheptadecanoyl-lipoteichoic acid synthesis (n=24), linked, glucose substituted | 24 UDP-glucose + Anteisoheptadecanoyllipoteichoic acid (n=24), linked, unsubstituted ⇌ 24 UDP + Anteisoheptadecanoyllipoteichoic acid (n=24), linked, glucose substituted | cytosol | 2.4.1.52 | peg.1395 | -
rxn01360: (S)-Dihydroorotate:oxygen oxidoreductase | O2 + S-Dihydroorotate → H2O2 + Orotate | cytosol | 1.3.3.1 | peg.36 | -
rxn01486: trans,trans-Farnesyl-diphosphate:isopentenyl-diphosphate | Isopentenyldiphosphate + Farnesyldiphosphate → PPi + Geranylgeranyl diphosphate | cytosol | 2.5.1.29 | peg.1442 or peg.912 | -
rxn05287: GGTT | Isopentenyldiphosphate + Geranylgeranyl diphosphate → PPi + pendp | cytosol | 2.5.1.81 | peg.1442 or peg.912 | -
rxn03892: PPTT | Isopentenyldiphosphate + pendp → PPi + all-trans-Hexaprenyl diphosphate | cytosol | 2.5.1.33 | peg.1442 or peg.912 | -
rxn03891: trans-hexaprenyltranstransferase | Isopentenyldiphosphate + all-trans-Hexaprenyl diphosphate → PPi + all-trans-Heptaprenyl diphosphate | cytosol | 2.5.1.30 | peg.1442 or peg.912 | -
rxn12008 | Isopentenyldiphosphate + all-trans-Heptaprenyl diphosphate → PPi + Farnesylfarnesylgeraniol | cytosol | 2.5.1.- | peg.1442 or peg.912 | -
rxn08333: 1,4-dihydroxy-2-naphthoate octaprenyltransferase | H+ + 1-4-Dihydroxy-2-naphthoate + Farnesylfarnesylgeraniol → CO2 + PPi + 2-Demethylmenaquinol 8 | cytosol | 2.5.1.74 | INITIAL GAP FILLING | -
rxn06777: (S)-3-Hydroxytetradecanoyl-CoA:NAD+ oxidoreductase | NAD + (S)-3-Hydroxytetradecanoyl-CoA ⇌ NADH + H+ + 3-Oxotetradecanoyl-CoA | cytosol | 1.1.1.35 | peg.1411 | -
rxn05545: Dipeptide transport via ABC system (ala-thr) | H2O [cytosol] + ATP [cytosol] + ala-L-Thr-L [extracellular] → ADP [cytosol] + Phosphate [cytosol] + H+ [cytosol] + ala-L-Thr-L [cytosol] | several | 3.A.1.5.- | peg.1554 and peg.1555 and peg.1556 and peg.1557 and peg.1558 | -
rxn01544: XMP:pyrophosphate phosphoribosyltransferase | PRPP + XAN → PPi + XMP | cytosol | 2.4.2.8 | peg.177 | -
rxn05206: Potassium uptake | K+ [extracellular] ⇌ K+ [cytosol] | several | 1.A.1.-.- | peg.1546 | -
rxn10052: adenylate kinase (Inorganic triphosphate) | AMP + H+ + Triphosphate ⇌ ADP + PPi | cytosol | 2.7.4.3 | peg.1129 | -
rxn00102: Carbonic acid hydro-lyase | H+ + H2CO3 ⇌ H2O + CO2 | cytosol | 4.2.1.1 | peg.1076 | -
rxn05183: D-Methionine-ABC transport | H2O [cytosol] + ATP [cytosol] + D-Methionine [extracellular] → ADP [cytosol] + Phosphate [cytosol] + H+ [cytosol] + D-Methionine [cytosol] | several | 7.4.2.j | peg.1249 | -
rxn05541: Dipeptide transport via ABC system (ala-glu) | H2O [cytosol] + ATP [cytosol] + ala-L-glu-L [extracellular] → ADP [cytosol] + Phosphate [cytosol] + H+ [cytosol] + ala-L-glu-L [cytosol] | several | 3.A.1.5.- | peg.1554 and peg.1555 and peg.1556 and peg.1557 and peg.1558 | -
rxn05547: Dipeptide transport via ABC system (gly-gln) | H2O [cytosol] + ATP [cytosol] + Gly-Gln [extracellular] → ADP [cytosol] + Phosphate [cytosol] + H+ [cytosol] + Gly-Gln [cytosol] | several | 3.6.3.23, 3.A.1.5.- | peg.1554 and peg.1555 and peg.1556 and peg.1557 and peg.1558 | -
rxn05538: Dipeptide transport via ABC system (gly-pro-L) | H2O [cytosol] + ATP [cytosol] + gly-pro-L [extracellular] → ADP [cytosol] + Phosphate [cytosol] + H+ [cytosol] + gly-pro-L [cytosol] | several | 3.A.1.5.- | peg.1554 and peg.1555 and peg.1556 and peg.1557 and peg.1558 | -
rxn12638: aminopeptidase | H2O + gly-pro-L → Glycine + H+ + L-Proline | cytosol | 3.4.11.2 | peg.1734 or peg.484 or peg.651 or peg.774 | -
rxn05219: L-Methionine ABC transport | H2O [cytosol] + ATP [cytosol] + L-Methionine [extracellular] → ADP [cytosol] + Phosphate [cytosol] + L-Methionine [cytosol] + H+ [cytosol] | several | 3.6.3.22 | peg.1249 | -
rxn10306: isohexadecanoyl-lipoteichoic acid synthesis (n=24), linked, glucose substituted | 24 UDP-glucose + Isohexadecanoyllipoteichoic acid (n=24), linked, unsubstituted ⇌ 24 UDP + Isohexadecanoyllipoteichoic acid (n=24), linked, glucose substituted | cytosol | 2.4.1.52 | peg.1395 | -
rxn10222: isotetradecanoyl-phosphatidate cytidylyltransferase | CTP + 1,2-diisotetradecanoyl-sn-glycerol 3-phosphate ⇌ PPi + CDP-1,2-diisotetradecanoylglycerol | cytosol | 2.7.7.41 | peg.235 | -
rxn10118: hydrogenase (ubiquinone-8: 2 protons) | 2 H+ [cytosol] + H2 [cytosol] + Ubiquinone-8 [cytosol] → 2 H+ [extracellular] + Ubiquinol-8 [cytosol] | several | 1.18.99.1 | peg.192 | -
rxn05546: Dipeptide transport via ABC system (gly-asn) | H2O [cytosol] + ATP [cytosol] + gly-asn-L [extracellular] → ADP [cytosol] + Phosphate [cytosol] + H+ [cytosol] + gly-asn-L [cytosol] | several | 3.A.1.5.- | peg.1554 and peg.1555 and peg.1556 and peg.1557 and peg.1558 | -
rxn00001: Pyrophosphate phosphohydrolase | H2O + PPi → 2 Phosphate + 2 H+ | cytosol | 3.6.1.1 | peg.895 | -
rxn03244: (S)-Hydroxydecanoyl-CoA:NAD+ oxidoreductase | NAD + (S)-Hydroxydecanoyl-CoA ⇌ NADH + H+ + 3-Oxodecanoyl-CoA | cytosol | 1.1.1.35 | peg.1411 | -
rxn05312: PIt6 | Phosphate [cytosol] + H+ [cytosol] → Phosphate [extracellular] + H+ [extracellular] | several | 2.A.20.-.- | peg.90 | -
rxn05251: FACOAL170(anteiso) | ATP + CoA + H+ + fa12 → PPi + AMP + fa12coa | cytosol | 6.2.1.3 | peg.1255 or peg.1409 | -
rxn05671: D-xylose transport in via proton symport | H+ [extracellular] + Xylose [extracellular] ⇌ H+ [cytosol] + Xylose [cytosol] | several | - | peg.1414 or (peg.679 and peg.680) | -
rxn05516: cadmium transport out via ABC system | H2O [cytosol] + ATP [cytosol] + Cd2+ [cytosol] → ADP [cytosol] + Phosphate [cytosol] + H+ [cytosol] + Cd2+ [extracellular] | several | 3.6.3.3, 3.6.3.46, 3.A.3.-.- | peg.394 | -
rxn10303: isotetradecanoyl-lipoteichoic acid synthesis (n=24), linked, glucose substituted | 24 UDP-glucose + Isotetradecanoyllipoteichoic acid (n=24), linked, unsubstituted ⇌ 24 UDP + Isotetradecanoyllipoteichoic acid (n=24), linked, glucose substituted | cytosol | 2.4.1.52 | peg.1395 | -
rxn00461: Phosphoenolpyruvate:UDP-N-acetyl-D-glucosamine | UDP-N-acetylglucosamine + Phosphoenolpyruvate ⇌ Phosphate + H+ + UDP-N-acetylglucosamine enolpyruvate | cytosol | 2.5.1.7 | peg.447 | -
rxn02285: UDP-N-acetylmuramate:NADP+ oxidoreductase | NADPH + H+ + UDP-N-acetylglucosamine enolpyruvate → NADP + UDP-MurNAc | cytosol | 1.1.1.158 | peg.448 | -
rxn05736: fatty-acid--CoA ligase (tetradecanoate) | ATP + CoA + H+ + Myristic acid → PPi + AMP + Myristoyl-CoA | cytosol | 6.2.1.3 | peg.1255 or peg.1409 | -
rxn05540: Dipeptide transport via ABC system (ala-gln) | H2O [cytosol] + ATP [cytosol] + Ala-Gln [extracellular] → ADP [cytosol] + Phosphate [cytosol] + H+ [cytosol] + Ala-Gln [cytosol] | several | 3.6.3.23, 3.A.1.5.- | peg.1554 and peg.1555 and peg.1556 and peg.1557 and peg.1558 | -
rxn00851: D-AlanineD-Alanine ligase (ADP-forming) | ATP + 2 D-Alanine → ADP + Phosphate + H+ + Ala-Ala | cytosol | 6.3.2.4 | peg.159 | -
rxn03164: UDP-N-acetylmuramoyl-L-alanyl-D-glutamyl-meso-2,6- | ATP + Ala-Ala + UDP-N-acetylmuramoyl-L-alanyl-D-gamma-glutamyl-meso-2-6-diaminopimelate → ADP + Phosphate + H+ + UDP-N-acetylmuramoyl-L-alanyl-D-glutamyl-6-carboxy-L-lysyl-D-alanyl- D-alanine | cytosol | 6.3.2.10 | peg.514 | -
rxn08335: dihydoorotic acid dehydrogenase (quinone8) | S-Dihydroorotate + Ubiquinone-8 → Orotate + Ubiquinol-8 | cytosol | 1.3.3.1 | peg.36 | -
rxn10305: anteisopentadecanoyl-lipoteichoic acid synthesis (n=24), linked, glucose substituted | 24 UDP-glucose + Anteisopentadecanoyllipoteichoic acid (n=24), linked, unsubstituted ⇌ 24 UDP + Anteisopentadecanoyllipoteichoic acid (n=24), linked, glucose substituted | cytosol | 2.4.1.52 | peg.1395 | -
rxn05205: Deoxycytidine ion-coupled transport | H+ [extracellular] + Deoxycytidine [extracellular] ⇌ H+ [cytosol] + Deoxycytidine [cytosol] | several | - | peg.1564 | -
rxn00062: ATP phosphohydrolase (protein-secreting) | H2O + ATP → ADP + Phosphate + H+ | cytosol | 3.6.1.3 | none (spontaneous) | -
rxn01208: 2-Oxo-4-methyl-3-carboxypentanoate decarboxylation | H+ + 2-isopropyl-3-oxosuccinate → CO2 + 4MOP | cytosol | - | none (spontaneous) | -
rxn01207: 4-Methyl-2-oxopentanoate:NAD+ oxidoreductase | NAD + CoA + 4MOP ⇌ NADH + CO2 + Isovaleryl-CoA | cytosol | 1.2.1.25 | GAP FILLING | -
rxn04132 | H2O + 5-Hydroxyisourate → CO2 + (R)-Allantoin | cytosol | - | none (spontaneous) | -
rxn04133 | H2O + 5-Hydroxyisourate → CO2 + (S)(+)-Allantoin_C4H6N4O3 | cytosol | - | none (spontaneous) | -
rxn05319: H2Ot5 | H2O [cytosol] → H2O [extracellular] | several | - | none (spontaneous) | -
rxn05467: CO2 transport via diffusion | CO2 [extracellular] ⇌ CO2 [cytosol] | several | - | none (spontaneous) | -
rxn05468: O2 transport via diffusion | O2 [extracellular] ⇌ O2 [cytosol] | several | - | none (spontaneous) | -
rxn02374: L-glutamate 5-semialdehyde dehydratase (spontaneous) | L-Glutamate5-semialdehyde → H2O + H+ + 1-Pyrroline-5-carboxylate | cytosol | - | none (spontaneous) | -
rxn05116 | H+ + 2-Amino-3-oxo-4-phosphonooxybutyrate → CO2 + 3-Amino-2-oxopropyl phosphate | cytosol | - | none (spontaneous) | -
rxn03012 | L-2-Amino-6-oxopimelate → H2O + H+ + tetrahydrodipicolinate | cytosol | 3.5.99.- | none (spontaneous) | -
rxn05064: carbamate hydro-lyase | 2 H+ + Carbamate ⇌ CO2 + NH3 | cytosol | 4.2.1.104 | none (spontaneous) | -
rxn00574 | 2 H+ + Nitrate → H2O + Nitrite | cytosol | - | none (spontaneous) | -
rxn02666: L-2-amino-3-oxobutanoate decarboxylation (spontaneous) | H+ + L-2-Amino-acetoacetate → CO2 + Aminoacetone | cytosol | - | none (spontaneous) | -
rxn04457 | H+ + 5-Hydroxy-2-oxo-4-ureido-2,5-dihydro-1H-imidazole-5-carboxylate → CO2 + (R)-Allantoin | cytosol | - | none (spontaneous) | -
rxn04456 | H+ + 5-Hydroxy-2-oxo-4-ureido-2,5-dihydro-1H-imidazole-5-carboxylate → CO2 + (S)(+)-Allantoin_C4H6N4O3 | cytosol | 4.1.1.- | none (spontaneous) | -
rxn01664: 2-Aminoadipate 6-semialdehyde | 2-Aminoadipate 6-semialdehyde → H2O + H+ + delta1-Piperideine-6-L-carboxylate | cytosol | 1.4.1.18 | none (spontaneous) | -
rxn02916: 6-Amino-2-oxohexanoate cyclation | 2-Oxo-6-aminocaproate → H2O + H+ + delta1-Piperideine-2-carboxylate | cytosol | - | none (spontaneous) | -
rxn05667: Urea transport via facilitate diffusion | Urea [extracellular] ⇌ Urea [cytosol] | several | - | none (spontaneous) | -
rxn05651: sulfate transport in via proton symport | Sulfate [extracellular] + H+ [extracellular] ⇌ Sulfate [cytosol] + H+ [cytosol] | several | 2.A.53.-.- | UNIVERSAL | -
rxn09240: Sulfate adenyltransferase | H2O + ATP + GTP + Sulfate ⇌ Phosphate + PPi + GDP + APS | cytosol | 2.7.7.4 | peg.917 and peg.920 | -
rxn10473: chlorideion transport out via diffusion | Cl- [extracellular] ⇌ Cl- [cytosol] | several | - | UNIVERSAL | -
rxn10571: magnesium transport via ABC system | H2O [cytosol] + ATP [cytosol] + Mg [extracellular] → ADP [cytosol] + Phosphate [cytosol] + H+ [cytosol] + Mg [cytosol] | several | 3.6.3.2, 7.2.2.m | UNIVERSAL | -
rxn05195: Fe3+-ABC transport | H2O [cytosol] + ATP [cytosol] + fe3 [extracellular] → ADP [cytosol] + Phosphate [cytosol] + H+ [cytosol] + fe3 [cytosol] | several | 3.6.3.30, 7.2.2.e | UNIVERSAL | -
rxn02000: dTDP-4-dehydro-6-deoxy-D-glucose 3,5-epimerase | dTDP-4-oxo-6-deoxy-D-glucose ⇌ dTDP-4-oxo-L-rhamnose | cytosol | 5.1.3.13 | INITIAL GAP FILLING | -
rxn02003: dTDP-6-deoxy-L-mannose:NADP+ 4-oxidoreductase | NADP + dTDP-rhamnose ⇌ NADPH + H+ + dTDP-4-oxo-L-rhamnose | cytosol | 1.1.1.133 | INITIAL GAP FILLING | -
rxn03393: Octaprenyl-hydroxybenzoate decarboxylase | H+ + 3-Octaprenyl-4-hydroxybenzoate → CO2 + 2-Octaprenylphenol | cytosol | 4.1.1.- | INITIAL GAP FILLING | -
rxn03918: D-glycero-D-manno-heptose 7-phosphate kinase | ATP + D-Glycero-D-manno-heptose7-phosphate ⇌ ADP + D-Glycero-D-manno-heptose1-7-bisphosphate | cytosol | 2.7.-.- | INITIAL GAP FILLING | -
rxn03919: D-glycero-D-manno-heptose 1,7-bisphosphate phosphatase | H2O + D-Glycero-D-manno-heptose1-7-bisphosphate → Phosphate + H+ + D-Glycero-D-manno-heptose1-phosphate | cytosol | 3.1.-.- | INITIAL GAP FILLING | -
rxn03916: D-glycero-D-manno-hepose 1-phosphate adenyltransferase | ATP + D-Glycero-D-manno-heptose1-phosphate ⇌ PPi + ADP-D-glycero-D-manno-heptose | cytosol | 2.7.-.- | INITIAL GAP FILLING | -
rxn03511: ADP-D-glycero-D-manno-heptose 6-epimerase | ADP-D-glycero-D-manno-heptose ⇌ ADP-L-glycero-D-manno-heptose | cytosol | 5.1.3.20 | INITIAL GAP FILLING | -
rxn08710: heptosyltransferase I (LPS core synthesis) | kdo2-lipid a + ADP-L-glycero-D-manno-heptose ⇌ ADP + heptosyl-kdo2-lipidA | cytosol | 2.4.1.- | INITIAL GAP FILLING | -
rxn08711: heptosyltransferase II (LPS core synthesis) | ADP-L-glycero-D-manno-heptose + heptosyl-kdo2-lipidA ⇌ ADP + heptosyl-heptosyl-kdo2-lipidA | cytosol | 2.4.1.- | INITIAL GAP FILLING | -
rxn08708: LPS heptose kinase I (LPS core synthesis) | ATP + heptosyl-heptosyl-kdo2-lipidA ⇌ ADP + phospho-heptosyl-heptosyl-kdo2-lipidA | cytosol | 2.7.-.- | INITIAL GAP FILLING | -
rxn08712: heptosyltransferase III (LPS core synthesis) | ADP-L-glycero-D-manno-heptose + phospho-heptosyl-heptosyl-kdo2-lipidA ⇌ ADP + heptosyl-phospho-heptosyl-heptosyl-kdo2-lipidA | cytosol | 2.4.1.- | INITIAL GAP FILLING | -
rxn08709: LPS heptose kinase II (LPS core synthesis) | ATP + heptosyl-phospho-heptosyl-heptosyl-kdo2-lipidA ⇌ ADP + phospho-heptosyl-phospho-heptosyl-heptosyl-kdo2-lipidA | cytosol | - | INITIAL GAP FILLING | -
rxn08954: 3-deoxy-D-manno-octulosonic acid transferase III (LPS core biosynthesis) | CMP-KDO + phospho-heptosyl-phospho-heptosyl-heptosyl-kdo2-lipidA ⇌ CMP + kdo-phospho-heptosyl-phospho-heptosyl-heptosyl-kdo2-lipidA | cytosol | - | INITIAL GAP FILLING | -
rxn06848: Endotoxin Synthesis (myristoyl transferase) | Lauroyl-KDO2-lipid IV(A) + Myristoyl-ACP → kdo2-lipid a + ACP | cytosol | 2.3.1.- | INITIAL GAP FILLING | -
rxn00742: L-Cystathionine Lysteine-lyase (deaminating) | H2O + Cystathionine → NH3 + L-Cysteine + 2-Oxobutyrate | cytosol | 4.4.1.1 | GAP FILLING | -
rxn00910: 5-methyltetrahydrofolate:NADP+ oxidoreductase | NADP + 5-Methyltetrahydrofolate ⇌ NADPH + H+ + 5-10-Methylenetetrahydrofolate | cytosol | 1.5.1.20 | GAP FILLING | -
rxn00979: glycolaldehyde:NAD+ oxidoreductase | H2O + NAD + Glycolaldehyde ⇌ NADH + 2 H+ + Glycolate | cytosol | 1.2.1.21 | GAP FILLING | -
rxn01258: Chorismate hydroxymutase | Chorismate ⇌ Isochorismate | cytosol | 5.4.4.2 | GAP FILLING | -
rxn11702: 2-succinyl-5-enolpyruvyl-6-hydroxy-3-cyclohexene-1-carboxylate | 2-Oxoglutarate + H+ + Isochorismate → CO2 + 2-Succinyl-5-enolpyruvyl-6-hydroxy-3-cyclohexene-1-carboxylate | cytosol | 2.2.1.9 | GAP FILLING | -
rxn11703: 2-succinyl-6-hydroxy-2,4-cyclohexadiene-1-carboxylate synthase | 2-Succinyl-5-enolpyruvyl-6-hydroxy-3-cyclohexene-1-carboxylate → Pyruvate + SHCHC | cytosol | 4.2.99.20 | GAP FILLING | -
rxn02832: O-succinylbenzoate-CoA synthase | SHCHC → H2O + Succinylbenzoate | cytosol | 4.2.1.- | GAP FILLING | -
rxn02155: ATP:nicotinamide-nucleotide adenylyltransferase | ATP + Nicotinate ribonucleotide ⇌ PPi + Deamido-NAD | cytosol | 2.7.7.1 | GAP FILLING | -
rxn00138: Deamino-NAD+:ammonia ligase (AMP-forming) | ATP + NH3 + Deamido-NAD → NAD + PPi + AMP | cytosol | 6.3.1.5 | GAP FILLING | -
rxn02270: (S)-2-methylbutanoyl-CoA:acceptor 2,3-oxidoreductase | FAD + 2-Methylbutyryl-CoA ⇌ FADH2 + Tiglyl-CoA | cytosol | 1.3.99.3 | GAP FILLING | -
rxn02898: O-Succinylbenzoyl-CoA 1,4-dihydroxy-2-naphthoate-lyase | Succinylbenzoyl-CoA → CoA + 1-4-Dihydroxy-2-naphthoate | cytosol | 4.1.3.36 | GAP FILLING | -
rxn03167: 2-Amino-4-hydroxy-6-(erythro-1,2,3-trihydroxypropyl) | 3 H2O + 7,8-Dihydroneopterin 3'-triphosphate → 3 Phosphate + 3 H+ + Dihydroneopterin | cytosol | 3.1.3.1 | GAP FILLING | -
rxn05039: pyrimidine phosphatase | H2O + 5-Amino-6--5-phosphoribitylaminouracil → Phosphate + H+ + 4--1-D-Ribitylamino-5-aminouracil | cytosol | 3.1.3.- | GAP FILLING | -
rxn05149: Manganese-ABC transport | H2O [cytosol] + ATP [cytosol] + Mn2+ [extracellular] → ADP [cytosol] + Phosphate [cytosol] + Mn2+ [cytosol] + H+ [cytosol] | several | 3.6.3.35, 3.A.1.15.-, 7.2.2.c | GAP FILLING | -
rxn05166: Cobalt-ABC transport | H2O [cytosol] + ATP [cytosol] + Co2+ [extracellular] → ADP [cytosol] + Phosphate [cytosol] + H+ [cytosol] + Co2+ [cytosol] | several | - | GAP FILLING | -
rxn05177: Thiamin-ABC transport | H2O [cytosol] + ATP [cytosol] + Thiamin [extracellular] → ADP [cytosol] + Phosphate [cytosol] + H+ [cytosol] + Thiamin [cytosol] | several | 7.6.2.p | GAP FILLING | -
rxn05303: ARGt2 | L-Arginine [extracellular] + H+ [extracellular] → L-Arginine [cytosol] + H+ [cytosol] | several | - | GAP FILLING | -
rxn05563: Glucose-6-phosphate transport via phosphate antiport | 2 Phosphate [cytosol] + D-glucose-6-phosphate [extracellular] ⇌ 2 Phosphate [extracellular] + D-glucose-6-phosphate [cytosol] | several | - | GAP FILLING | -
rxn01977: alpha-D-Glucose 6-phosphate ketol-isomerase | D-glucose-6-phosphate ⇌ beta-D-Glucose 6-phosphate | cytosol | 5.1.3.15 | peg.654 | -
rxn00704: alpha-D-Glucose 1-phosphate 1,6-phosphomutase | Glucose-1-phosphate ⇌ D-glucose-6-phosphate | cytosol | 5.4.2.2 | GAP FILLING | -
rxn10821: Ca ATPase | H2O [cytosol] + ATP [cytosol] + 2 Ca2+ [cytosol] ⇌ ADP [cytosol] + Phosphate [cytosol] + 2 Ca2+ [extracellular] + H+ [extracellular] | several | - | GAP FILLING | -
rxn05740: cpd00155 phosphorylase | Phosphate + H+ + Glycogen ⇌ Glucose-1-phosphate + glycogen(n-1) | cytosol | 2.4.1.1 | peg.509 | -
rxn01675: dTTP:alpha-D-glucose-1-phosphate thymidylyltransferase | Glucose-1-phosphate + TTP ⇌ PPi + dTDPglucose | cytosol | 2.7.7.24 | GAP FILLING | -
rxn08615: glycogen synthase (ADPGlc) | ADPglucose + glycogen(n-1) ⇌ ADP + Glycogen | cytosol | 2.4.1.21 | peg.508 | -
rxn10481: Copper transport via ABC system | H2O [cytosol] + ATP [cytosol] + Cu2+ [extracellular] → ADP [cytosol] + Phosphate [cytosol] + Cu2+ [cytosol] + H+ [cytosol] | several | - | peg.394 | -
rxn05528: Copper export via ATPase | H2O [cytosol] + ATP [cytosol] + Cu2+ [cytosol] → ADP [cytosol] + Phosphate [cytosol] + Cu2+ [extracellular] + H+ [cytosol] | several | 3.6.3.-, 3.6.3.4, 3.A.3.-.- | peg.394 | -